One subsystem of 2702.154 (emmamglass/bacterialvaginosis_interactions), a genome-scale metabolic model of Gardnerella vaginalis: 3 reactions and 4 genes.
The model file names no subsystems; reactions are grouped by the subsystem or pathway that their identifiers have in BiGG, VMH, KEGG or MetaCyc, so a group may be only a fragment of its pathway.
The model names genes by KEGG entries, such as gvg:HMPREF0421_20475. These are probably homologs, not this organism's own genes.

1. UDP-N-acetylmuramate:L-alanine ligase (ADP-forming), EC 6.3.2.8
   ATP + L-Alanine + UDP-MurNAc => ADP + Phosphate + H+ + UDP-N-acetylmuramoyl-L-alanine  (cytosol)
   Genes: gvg:HMPREF0421_20475

2. UDP-N-acetylmuramoyl-L-alanine:D-glutamate ligase(ADP-forming), EC 6.3.2.9
   UDP-N-acetylmuramoyl-L-alanine + D-Glutamate + ATP => UDP-N-acetylmuramoyl-L-alanyl-D-glutamate + ADP + Phosphate + H+  (cytosol)
   Genes: gvg:HMPREF0421_20472 or teh:GKE56_06805

3. Glutamate Racemase, EC 5.1.1.3
   L-Glutamate <=> D-Glutamate  (cytosol)
   Genes: gvg:HMPREF0421_20490

Genes: gvg:HMPREF0421_20472, teh:GKE56_06805, gvg:HMPREF0421_20475, gvg:HMPREF0421_20490

Subsystem: D-Glutamine and D-glutamate metabolism